Path2Models BMID000000142544: One carbon pool by folate
Organism: Chlamydia trachomatis serovar E (strain Sweden2)
21 reactions and 8 genes.
The model assigns no subsystems; reactions are grouped by the KEGG pathway of their KEGG reaction, so a group may be only a fragment of its pathway. Arrows are two-way because the pipeline did not curate directions.

1. 5,10-Methylenetetrahydrofolate:glycine hydroxymethyltransferase (MNXR2619_i), EC 2.1.2.1
   (6R)-5,10-methylenetetrahydrofolate + H2O + glycine <-> L-serine + (6S)-5,6,7,8-tetrahydrofolate  (intracellular)
   Genes: SW2_4401 or MetaCyc_GJU4_458_MONOMER

2. 5,6,7,8-tetrahydrofolate:NAD+ oxidoreductase (MNXR14705_i), EC 1.5.1.3
   H(+) + NADH(2-) + dihydrofolate(2-) <-> (6S)-5,6,7,8-tetrahydrofolate + NAD(+)  (intracellular)
   Genes: SW2_6231

3. dihydrofolate:NAD+ oxidoreductase (MNXR14999_i), EC 1.5.1.3
   H(+) + NADH(2-) + folate <-> dihydrofolate(2-) + NAD(+)  (intracellular)
   Genes: SW2_6231

4. 5,6,7,8-tetrahydrofolate:NADP+ oxidoreductase (MNXR1561_i), EC 1.5.1.3
   H(+) + dihydrofolate(2-) + NADPH <-> NADP(+) + (6S)-5,6,7,8-tetrahydrofolate  (intracellular)
   Genes: SW2_6231 or MetaCyc_GJU4_645_MONOMER

5. dihydrofolate:NADP+ oxidoreductase (MNXR2269_i), EC 1.5.1.3
   H(+) + NADPH + folate <-> dihydrofolate(2-) + NADP(+)  (intracellular)
   Genes: SW2_6231

6. 5,10-Methylenetetrahydrofolate:dUMP C-methyltransferase (MNXR5095_i), EC 2.1.1.45
   (6R)-5,10-methylenetetrahydrofolate + dUMP <-> dTMP + dihydrofolate(2-)  (intracellular)
   Genes: MetaCyc_GJU4_645_MONOMER

7. 5,10-methylenetetrahydrofolate:NADP+ oxidoreductase (MNXR3642_i), EC 1.5.1.5
   (6R)-5,10-methylenetetrahydrofolate + NADP(+) <-> (6R)-5,10-methenyltetrahydrofolate + NADPH  (intracellular)
   Genes: SW2_0791 or MetaCyc_GJU4_82_MONOMER

8. 5,10-Methenyltetrahydrofolate 5-hydrolase (decyclizing) (MNXR3641_i), EC 3.5.4.9, 6.3.4.3
   H2O + (6R)-5,10-methenyltetrahydrofolate <-> H(+) + 10-formyltetrahydrofolate(2-)  (intracellular)
   Genes: SW2_0791 or MetaCyc_GJU4_82_MONOMER

9. 10-Formyltetrahydrofolate:L-methionyl-tRNA N-formyltransferase (MNXR55425_i), EC 2.1.2.9
   (6S)-5,6,7,8-tetrahydrofolate + N-formylmethionyl-tRNA(fMet) <-> 10-formyltetrahydrofolate(2-) + Met-tRNA(Met)  (intracellular)
   Genes: SW2_5401

10. 10-Formyltetrahydrofolate amidohydrolase (MNXR2317_i), EC 3.5.1.10
   H2O + 10-formyltetrahydrofolate(2-) <-> H(+) + formate + (6S)-5,6,7,8-tetrahydrofolate  (intracellular)

11. Formate:tetrahydrofolate ligase (ADP-forming) (MNXR2319_i), EC 3.5.4.9, 6.3.4.3
   ATP + formate + (6S)-5,6,7,8-tetrahydrofolate <-> 10-formyltetrahydrofolate(2-) + ADP + phosphate  (intracellular)

12. 5,6,7,8-tetrahydrofolate:NAD+ oxidoreductase (MNXR14706_i), EC 1.5.1.3
   2 H(+) + 2 NADH(2-) + folate <-> (6S)-5,6,7,8-tetrahydrofolate + 2 NAD(+)  (intracellular)
   Genes: SW2_6231

13. 5,10-methylenetetrahydrofolate:NAD+ oxidoreductase (MNXR3643_i), EC 1.5.1.15, 1.5.1.5
   (6R)-5,10-methylenetetrahydrofolate + NAD(+) <-> NADH(2-) + (6R)-5,10-methenyltetrahydrofolate  (intracellular)
   Genes: SW2_0791 or MetaCyc_GJU4_82_MONOMER

14. 5-Formyltetrahydrofolate cyclo-ligase (ADP-forming) (MNXR55443_i), EC 6.3.3.2
   H(+) + ATP + 5-Formyltetrahydrofolate <-> H(+) + (6R)-5,10-methenyltetrahydrofolate + ADP + phosphate  (intracellular)
   Genes: SW2_6601

15. 5-methyltetrahydrofolate:NAD+ oxidoreductase (MNXR3644_i), EC 1.5.1.20
   H(+) + NADH(2-) + (6R)-5,10-methylenetetrahydrofolate <-> 5-methyltetrahydrofolate(2-) + NAD(+)  (intracellular)

16. Trimethylsulfonium:tetrahydrofolate N-methyltransferase (MNXR15078_i), EC 2.1.1.19
   H(+) + 5-methyltetrahydrofolate(2-) + dimethyl sulfide <-> trimethylsulfonium + (6S)-5,6,7,8-tetrahydrofolate  (intracellular)

17. 5,6,7,8-tetrahydrofolate:NADP+ oxidoreductase (MNXR14707_i), EC 1.5.1.3
   2 H(+) + 2 NADPH + folate <-> 2 NADP(+) + (6S)-5,6,7,8-tetrahydrofolate  (intracellular)
   Genes: SW2_6231

18. 5,10-Methylenetetrahydrofolate:D-alanine 2-hydroxymethyltransferase (MNXR14750_i), EC 2.1.2.7
   D-alanine zwitterion + (6R)-5,10-methylenetetrahydrofolate + H2O <-> 2-methylserine zwitterion + (6S)-5,6,7,8-tetrahydrofolate  (intracellular)
   Genes: SW2_4401

19. S-aminomethyldihydrolipoylprotein:(6S)-tetrahydrofolate aminomethyltransferase (ammonia-forming) (MNXR55550_i), EC 2.1.2.10
   NH4(+) + dihydrolipoylprotein + (6R)-5,10-methylenetetrahydrofolate <-> (6S)-5,6,7,8-tetrahydrofolate + S(8)-aminomethyldihydrolipoylprotein  (intracellular)
   Genes: SW2_4401

20. 5-Methyltetrahydrofolate:L-homocysteine S-methyltransferase (MNXR3495_i), EC 2.1.1.13, 2.1.1.14
   L-methionine zwitterion + (6S)-5,6,7,8-tetrahydrofolate <-> homocysteine zwitterion + 5-methyltetrahydrofolate(2-)  (intracellular)

21. 5-methyltetrahydrofolate:ferredoxin oxidoreductase (MNXR8683_i), EC 1.5.7.1
   2 H(+) + 2 reduced ferredoxin + (6R)-5,10-methylenetetrahydrofolate <-> 2 oxidized ferredoxin + 5-methyltetrahydrofolate(2-)  (intracellular)

Genes: SW2_4401, MetaCyc_GJU4_458_MONOMER, SW2_6231, MetaCyc_GJU4_645_MONOMER, SW2_0791, MetaCyc_GJU4_82_MONOMER, SW2_6601, SW2_5401